biotin-carboxyl carrier protein assembly in an organism or community that the file does not name
Subsystem of GCA_036503815.1 (dienerlab/2026_strain_course), a genome-scale metabolic model of an organism or community that the file does not name. It holds 6 reactions and 4 genes.

reaction | equation | compartment | EC | gene rule | PMID
rxn05321_c0: Acetyl-CoA carbon-dioxide ligase | Acetyl-CoA + carboxybiotin => Malonyl-CoA + BIOT | cytosol | 2.1.3.15 | AP027764_1_1476 and AP027764_1_3631 | -
rxn00792_c0: Biotin:CoA ligase (AMP-forming) | ATP + BIOT => PPi + Biotinyl-5-AMP | cytosol | 6.3.4.15 | AP027764_1_4283 | -
rxn06864_c0: Biotinyl-5'-AMP:apo-[carboxylase] ligase (AMP-forming) | Biotinyl-5-AMP + Apo-[carboxylase] => H+ + AMP + Holo-[carboxylase] | cytosol | 6.3.4.15 | AP027764_1_4283 | -
rxn06672_c0: biotin-carboxyl-carrier-protein:carbon-dioxide ligase (ADP-forming) | ATP + H2CO3 + Holo-[carboxylase] => Phosphate + H+ + ADP + Carboxybiotin-carboxyl-carrier protein | cytosol | 6.3.4.14 | AP027764_1_513 | -
rxn06673_c0: Acetyl-CoA:carbon-dioxide ligase (ADP-forming) | Acetyl-CoA + Carboxybiotin-carboxyl-carrier protein => Malonyl-CoA + Holo-[carboxylase] | cytosol | 2.1.3.15 | AP027764_1_1476 and AP027764_1_3631 | -
rxn06726_c0: Biotin:apo-[acetyl-CoA:carbondioxide ligase (ADP-forming)] ligase (AMP-forming) | ATP + BIOT + Apo-[acetyl-CoA carboxylase] => PPi + H+ + AMP + Holo-[acetyl-CoA carboxylase] | cytosol | 6.3.4.15 | AP027764_1_4283 | -

Genes: AP027764_1_4283, AP027764_1_1476, AP027764_1_3631, AP027764_1_513